One subsystem of AUG25_reduced_model_CF_WT_P6_Bio141 (LewisLabUCSD/iCHO3K), a genome-scale metabolic model of an organism or community that the file does not name: 21 reactions and 18 genes.

- atp c10h12n5o13p3 + n-acetyl-d-galactosamine -> proton + adp c10h12n5o10p2 + n-acetyl-d-galactosamine 1-phosphate in the cytosol. N-acetylgalactosamine kinase (EC 2.7.1.157, 2.7.1.162), encoded by Galk2.
- proton + Uridine 5'-triphosphate + n-acetyl-d-galactosamine 1-phosphate -> diphosphate + udp-n-acetyl-d-galactosamine in the cytosol. UDP-N-acetylgalactosamine diphosphorylase (EC 2.7.7.83), encoded by Uap1 or Uap1l1.
- udp-n-acetyl-d-glucosamine <-> udp-n-acetyl-d-galactosamine in the cytosol. UDP-N-acetylglucosamine 4-epimerase (EC 5.1.3.2, 5.1.3.7), encoded by Gale or LOC100759306.
- itp c10h11n4o14p3 + n-acetyl-d-galactosamine -> proton + idp c10h11n4o11p2 + n-acetyl-d-galactosamine 1-phosphate in the cytosol. N-acetylgalactosamine kinase (ITP), encoded by Galk2.
- atp c10h12n5o13p3 + n-acetyl-d-glucosamine -> proton + adp c10h12n5o10p2 + n-acetyl-d-glucosamine 6-phosphate in the cytosol. N-acetylglucosamine kinase (EC 2.7.1.59), encoded by Nagk.
- n-acetyl-d-glucosamine 6-phosphate <-> n-acetyl-d-glucosamine 1-phosphate in the cytosol. phosphoacetylglucosamine mutase (EC 5.4.2.3), encoded by Pgm3.
- proton + Uridine 5'-triphosphate + n-acetyl-d-glucosamine 1-phosphate -> diphosphate + udp-n-acetyl-d-glucosamine in the cytosol. UDP-N-acetylglucosamine diphosphorylase (EC 2.7.7.23), encoded by Uap1 or Uap1l1.
- h2o + udp-n-acetyl-d-glucosamine -> proton + udp c9h11n2o12p2 + n-acetyl-d-mannosamine in the cytosol. UDP-N-acetyl-D-glucosamine 2-epimerase (Hydrolysis), encoded by Gne.
- atp c10h12n5o13p3 + n-acetyl-d-mannosamine -> proton + adp c10h12n5o10p2 + n-acetyl-d-mannosamine 6-phosphate in the cytosol. N-acetyl-D-mannosamine kinase (EC 2.7.1.60), encoded by Gne or Nagk.
- h2o + phosphoenolpyruvate + n-acetyl-d-mannosamine 6-phosphate -> phosphate + n-acetylneuraminate 9-phosphate in the cytosol. N-Acetylneuraminate 9-phosphate pyruvate-lyase (pyruvate-phosphorylating) (EC 2.5.1.57), encoded by Nans.
- h2o + n-acetylneuraminate 9-phosphate -> phosphate + n-acetylneuraminate in the cytosol. N-Acetylneuraminate 9-phosphate phosphohydrolase (EC 3.1.3.29), encoded by Nanp.
- ctp c9h12n3o14p3 + n-acetylneuraminate -> diphosphate + cmp-n-acetylneuraminate in the cytosol. CMP sialic acid synthase, encoded by Cmas.
- h2o + n-acetyl-d-glucosamine 6-phosphate -> acetate + d-glucosamine 6-phosphate in the cytosol. N-acetylglucosamine-6-phosphate deacetylase (EC 3.5.1.25), encoded by Amdhd2.
- acetyl-coa + d-glucosamine 6-phosphate -> proton + coenzyme a + n-acetyl-d-glucosamine 6-phosphate in the cytosol. N-acetylglucosamine-6-phosphate synthase, encoded by Gnpnat1.
- h2o + d-glucosamine 6-phosphate -> ammonium + d-fructose 6-phosphate in the cytosol. glucosamine-6-phosphate deaminase (EC 3.5.99.6), encoded by Gnpda2 or Gnpda1.
- l-glutamine + d-fructose 6-phosphate -> l-glutamate(1-) + d-glucosamine 6-phosphate in the cytosol. glutamine-fructose-6-phosphate transaminase (EC 2.6.1.16), encoded by Gfpt2.
- h2o + phosphoenolpyruvate + d-mannose 6-phosphate -> phosphate + 2-keto-3-deoxy-d-glycero-d-galactononic acid 9-phosphate in the cytosol. N-Acetylneuraminate 9-phosphate pyruvate-lyase (pyruvate-phosphorylating), encoded by Nans.
- h2o + 2-keto-3-deoxy-d-glycero-d-galactononic acid 9-phosphate -> phosphate + 2-keto-3-deoxy-d-glycero-d-galactononic acid in the cytosol. 2-keto-3deoxy-D-glycero-D-galactononic acid phosphohydrolase, no gene assigned.
- n-acetylneuraminate + ctp c9h12n3o14p3 -> diphosphate + cmp-n-acetylneuraminate in the nucleus. CMP sialic acid synthase, nuclear (EC 2.7.7.43), encoded by Cmas.
- proton + udp-d-glucuronate -> co2 + udp-d-xylose in the endoplasmic reticulum. UDP-D-Glucuronate Carboxy-Lyase (UDP-D-Xylose-Forming), encoded by Uxs1.
- proton + nicotinamide adenine dinucleotide - reduced + gdp-4-dehydro-6-deoxy-d-mannose -> nicotinamide adenine dinucleotide + gdp-l-fucose in the cytosol. GDP-L-fucose:NADP+ 4-oxidoreductase (3,5-epimerizing) Fructose and mannose metabolism EC:1.1.1.271, encoded by Gfus.

Subsystem: AMINOSUGAR METABOLISM